One subsystem of Path2Models BMID000000141007, a genome-scale metabolic model of Bradyrhizobium sp. (strain ORS278): 17 reactions and 23 genes.
The model assigns no subsystems; reactions are grouped by the KEGG pathway of their KEGG reaction, so a group may be only a fragment of its pathway. Arrows are two-way because the pipeline did not curate directions.

reaction | equation | compartment | EC | gene rule | PMID
Acetyl-CoA:acetyl-CoA C-acetyltransferase | CoA + acetoacetyl-CoA(4-) <-> 2 acetyl-CoA(4-) | intracellular | 2.3.1.16, 2.3.1.9 | BRADO0562 or BRADO0929 or BRADO0983 or BRADO2393 or BRADO2565 or BRADO3110 or BRADO3134 or BRADO4314 or BRADO6724 | -
1-Deoxy-D-xylulose-5-phosphate pyruvate-lyase (carboxylating) | H(+) + pyruvate + D-glyceraldehyde 3-phosphate <-> CO(2) + 1-deoxy-D-xylulose 5-phosphate(2-) | intracellular | 2.2.1.7 | BRADO2161 | -
1-Deoxy-D-xylulose-5-phosphate isomeroreductase | H(+) + NADPH + 1-deoxy-D-xylulose 5-phosphate(2-) <-> 2-C-methyl-D-erythritol 4-phosphate(2-) + NADP(+) | intracellular | 1.1.1.267 | BRADO4134 | -
CTP: 2-C-Methyl-D-erythritol 4-phosphate cytidylyltransferase | H(+) + diphosphate(3-) + 4-CDP-2-C-methyl-D-erythritol(2-) <-> H(+) + 2-C-methyl-D-erythritol 4-phosphate(2-) + CTP(3-) | intracellular | 2.7.7.60 | BRADO3869 | -
dimethyallyl diphosphate:NADP+ oxidoreductase | Dimethylallyl diphosphate + H2O + NADP(+) <-> H(+) + NADPH + 1-hydroxy-2-methyl-2-(E)-butenyl 4-diphosphate | intracellular | 1.17.1.2 | BRADO2632 or BRADO6588 | -
(E)-4-hydroxy-3-methylbut-2-en-1-yl-diphosphate:oxidized ferredoxin oxidoreductase (hydrating) | H(+) + 2-C-methyl-D-erythritol 2,4-cyclic diphosphate(2-) + 2 reduced ferredoxin <-> 2 oxidized ferredoxin + H2O + 1-hydroxy-2-methyl-2-(E)-butenyl 4-diphosphate | intracellular | 1.17.7.1 | BRADO0546 | -
R08210 | Dimethylallyl diphosphate + H2O + NAD(+) <-> H(+) + NADH(2-) + 1-hydroxy-2-methyl-2-(E)-butenyl 4-diphosphate | intracellular | 1.17.1.2 | BRADO2632 or BRADO6588 | -
isopentenyl-diphosphate:NAD(P)+ oxidoreductase | H2O + NADP(+) + Isopentenyl diphosphate <-> H(+) + NADPH + 1-hydroxy-2-methyl-2-(E)-butenyl 4-diphosphate | intracellular | 1.17.1.2 | BRADO2632 or BRADO6588 | -
isopentenyl-diphosphate:NAD+ oxidoreductase | H2O + NAD(+) + Isopentenyl diphosphate <-> H(+) + NADH(2-) + 1-hydroxy-2-methyl-2-(E)-butenyl 4-diphosphate | intracellular | 1.17.1.2 | BRADO2632 or BRADO6588 | -
geranylgeranyl reductase | H(+) + Geranylgeranyl diphosphate + 3 NADPH <-> 3 NADP(+) + Phytyl diphosphate | intracellular | 1.3.1.83 | BRADO1632 | -
ATP:4-(Cytidine 5'-diphospho)-2-C-methyl-D-erythritol 2-phosphotransferase | H(+) + 4-CDP-2-C-methyl-D-erythritol 2-phosphate + ADP <-> 4-CDP-2-C-methyl-D-erythritol(2-) + ATP | intracellular | 2.7.1.148 | BRADO2022 | -
2-Phospho-4-(cytidine 5'-diphospho)-2-C-methyl-D-erythritol CMP-lyase (cyclizing) | 4-CDP-2-C-methyl-D-erythritol 2-phosphate <-> 2-C-methyl-D-erythritol 2,4-cyclic diphosphate(2-) + CMP | intracellular | 4.6.1.12 | BRADO3869 | -
GPPSYN-RXN | Dimethylallyl diphosphate + Isopentenyl diphosphate <-> Geranyl diphosphate + diphosphate(3-) | intracellular | 2.5.1.1, 2.5.1.10, 2.5.1.29 | BRADO0555 or BRADO1615 or BRADO6509 | -
Geranyl-diphosphate:isopentenyl-diphosphate geranyltrans-transferase | Geranyl diphosphate + Isopentenyl diphosphate <-> diphosphate(3-) + Farnesyl diphosphate | intracellular | 2.5.1.1, 2.5.1.10, 2.5.1.29 | BRADO0555 or BRADO1615 or BRADO6509 | -
(2E,6E)-farnesyl-diphosphate:isopentenyl-diphosphate cistransferase (adding 8 isopentenyl units) | Farnesyl diphosphate + 8 Isopentenyl diphosphate <-> 8 diphosphate(3-) + Undecaprenyl diphosphate | intracellular | 2.5.1.31 | BRADO4136 or BRADO7124 | -
trans,trans-Farnesyl-diphosphate:isopentenyl-diphosphate farnesyltranstransferase | Farnesyl diphosphate + Isopentenyl diphosphate <-> diphosphate(3-) + Geranylgeranyl diphosphate | intracellular | 2.5.1.29 | BRADO1615 or BRADO6509 | -
(2E,6E)-farnesyl-diphosphate:isopentenyl-diphosphate farnesyltranstransferase (adding 5 isopentenyl units) | Farnesyl diphosphate + 5 Isopentenyl diphosphate <-> 5 diphosphate(3-) + all-trans-Octaprenyl diphosphate | intracellular | 2.5.1.90 | BRADO2023 | -

Subsystem: Terpenoid backbone biosynthesis